CA1 (SystemsBioinformatics/pub-data): Lipids
Organism: Pseudomonas putida KT2440
4 reactions and 4 genes.
The model file names no subsystems; reactions are grouped by the subsystem or pathway that their identifiers have in BiGG, VMH, KEGG or MetaCyc, so a group may be only a fragment of its pathway.

reaction | equation | compartment | EC | gene rule | PMID
R_ACOAD20: Acyl CoA dehydrogenase  2 methylbutnoyl CoA | O2 + 2 2-Methylbutanoyl-CoA => 2 H2O + 2 Trans-2-Methylbut-2-enoyl-CoA | cytosol | 1.3.99.2 | PP_2772 or PP_3725 | -
R_ACOAD4_1: Acyl CoA dehydrogenase  decanoyl CoA | Nicotinamide adenine dinucleotide + Decanoyl CoA <=> H+ + Nicotinamide adenine dinucleotide - reduced + Trans-Dec-2-enoyl-CoA | cytosol | 1.1.1, 1.3.99.3 | PP_3725 | -
R_ACOAD5_1: Acyl CoA dehydrogenase  dodecanoyl CoA | Nicotinamide adenine dinucleotide + Dodecanoyl CoA n C120CoA <=> H+ + Nicotinamide adenine dinucleotide - reduced + Trans Dodec 2 enoyl CoA | cytosol | - | PP_3725 | -
R_KAS2: B-ketoacyl synthetase (n-C14:0) | 17 H+ + 12 Nicotinamide adenine dinucleotide phosphate - reduced + 6 Malonyl-CoA + Acetyl-CoA => 5 H2O + 7 Coenzyme A + 12 Nicotinamide adenine dinucleotide phosphate + Tetradecanoate (n-C14:0) + 6 CO2 | cytosol | 2.3.1.41 | PP_3303 or (PP_2783 and PP_3303) | -